AGORA2 Blautia nov ERR2221404: Propanoate metabolism
Organism: Blautia nov ERR2221404
4 reactions and 9 genes.

1. S Propane 1 2 diol dehydratase, EC 4.2.1.28
   (S)-propane-1,2-diol -> H2O + Propanal  (cytosol)
   Genes: ERR2221404.contigs.RAST.CDS.2326 or (ERR2221404.contigs.RAST.CDS.2322 or ERR2221404.contigs.RAST.CDS.2325)

2. 2-Oxobutanoate formate lyase, EC 2.3.1.54
   2-Oxobutanoate + CoA -> Formate + Propanoyl-CoA  (cytosol)
   Genes: ERR2221404.contigs.RAST.CDS.716 or ERR2221404.contigs.RAST.CDS.2103 or ERR2221404.contigs.RAST.CDS.2342 or ERR2221404.contigs.RAST.CDS.2104

3. Phosphate acetyltransferase, EC 2.3.1.8
   phosphate + Propanoyl-CoA -> CoA + Propanoyl phosphate  (cytosol)
   Genes: ERR2221404.contigs.RAST.CDS.453

4. Propionate kinase, EC 2.7.2.1
   ADP + Propanoyl phosphate <-> ATP + Propionate  (cytosol)
   Genes: ERR2221404.contigs.RAST.CDS.452

Genes: ERR2221404.contigs.RAST.CDS.2326, ERR2221404.contigs.RAST.CDS.2322, ERR2221404.contigs.RAST.CDS.2325, ERR2221404.contigs.RAST.CDS.716, ERR2221404.contigs.RAST.CDS.2103, ERR2221404.contigs.RAST.CDS.2342, ERR2221404.contigs.RAST.CDS.2104, ERR2221404.contigs.RAST.CDS.452, ERR2221404.contigs.RAST.CDS.453